One subsystem of Lactobacillus paracasei subsp. paracasei Lpp37 (Tjmoutinho/Lactobacillus), a genome-scale metabolic model of Lacticaseibacillus paracasei subsp. paracasei Lpp37: 18 reactions and 27 genes.
The model file names no subsystems; reactions are grouped by the subsystem or pathway that their identifiers have in BiGG, VMH, KEGG or MetaCyc, so a group may be only a fragment of its pathway.

1. beta-D-Glucose:NAD+ 1-oxoreductase, EC 1.1.1.118, 1.1.1.47
   NAD + beta-D-Glucose ⇌ NADH + H+ + Gluconolactone  (cytosol)
   Genes: 1256210_._3_._peg_._2004 or 1256210_._3_._peg_._2004

2. beta-D-Glucose:NADP+ 1-oxoreductase, EC 1.1.1.119, 1.1.1.47
   NADP + beta-D-Glucose ⇌ NADPH + H+ + Gluconolactone  (cytosol)
   Genes: 1256210_._3_._peg_._2004 or 1256210_._3_._peg_._2004

3. ATP:D-ribose 5-phosphotransferase, EC 2.7.1.15
   ATP + D-Ribose ⇌ ADP + H+ + ribose-5-phosphate  (cytosol)
   Genes: 1256210_._3_._peg_._2977

4. ATP:D-ribose-5-phosphate diphosphotransferase, EC 2.7.6.1
   ATP + ribose-5-phosphate ⇌ AMP + H+ + PRPP  (cytosol)
   Genes: 1256210_._3_._peg_._1460 or 1256210_._3_._peg_._605

5. D-Ribose 1,5-phosphomutase, EC 5.4.2.2, 5.4.2.7
   Ribose 1-phosphate ⇌ ribose-5-phosphate  (cytosol)
   Genes: (1256210_._3_._peg_._1181 or 1256210_._3_._peg_._278) or 1256210_._3_._peg_._1082

6. ATP:2-dehydro-3-deoxy-D-gluconate 6-phosphotransferase, EC 2.7.1.178, 2.7.1.45
   ATP + 2-keto-3-deoxygluconate ⇌ ADP + H+ + 2-Keto-3-deoxy-6-phosphogluconate  (cytosol)
   Genes: 1256210_._3_._peg_._1584 or 1256210_._3_._peg_._2591

7. 2-dehydro-3-deoxy-D-gluconate-6-phosphate D-glyceraldehyde-3-phosphate-lyase, EC 4.1.2.-, 4.1.2.14
   2-Keto-3-deoxy-6-phosphogluconate ⇌ Pyruvate + Glyceraldehyde3-phosphate  (cytosol)
   Genes: (1256210_._3_._peg_._1446 or 1256210_._3_._peg_._2478 or 1256210_._3_._peg_._2479) and 1256210_._3_._peg_._1446

8. sedoheptulose-7-phosphate:D-glyceraldehyde-3-phosphate glyceronetransferase, EC 2.2.1.2
   Glyceraldehyde3-phosphate + Sedoheptulose7-phosphate ⇌ D-fructose-6-phosphate + D-Erythrose4-phosphate  (cytosol)
   Genes: 1256210_._3_._peg_._2251

9. 2-deoxy-D-ribose-5-phosphate acetaldehyde-lyase (D-glyceraldehyde-3-phosphate-forming), EC 4.1.2.4
   deoxyribose-5-phosphate ⇌ Acetaldehyde + Glyceraldehyde3-phosphate  (cytosol)
   Genes: 1256210_._3_._peg_._1180 or 1256210_._3_._peg_._2450 or 1256210_._3_._peg_._2742

10. ATP:(R)-glycerate 2-phosphotransferase, EC 2.7.1.-, 2.7.1.165, 2.7.1.31
   ATP + Glycerate ⇌ ADP + H+ + 2-Phospho-D-glycerate  (cytosol)
   Genes: 1256210_._3_._peg_._6

11. 2-Deoxy-D-ribose 1-phosphate 1,5-phosphomutase, EC 5.4.2.7
   deoxyribose-1-phosphate ⇌ deoxyribose-5-phosphate  (cytosol)
   Genes: 1256210_._3_._peg_._1181 or 1256210_._3_._peg_._278

12. Deoxyribokinase, EC 2.7.1.15
   ADP + H+ + deoxyribose-5-phosphate ⇌ ATP + Thyminose  (cytosol)
   Genes: 1256210_._3_._peg_._2977

13. ATP:D-Gluconate 6-phosphotransferase, EC 2.7.1.12
   ATP + GLCN ⇌ ADP + H+ + 6-Phospho-D-gluconate  (cytosol)
   Genes: 1256210_._3_._peg_._348 or 1256210_._3_._peg_._348

14. 6-Phospho-D-gluconate:NADP+ 2-oxidoreductase (decarboxylating), EC 1.1.1.351, 1.1.1.44
   NADP + 6-Phospho-D-gluconate → NADPH + CO2 + D-Ribulose5-phosphate  (cytosol)
   Genes: 1256210_._3_._peg_._2566 or 1256210_._3_._peg_._349

15. D-Ribulose-5-phosphate 3-epimerase, EC 5.1.3.1
   D-Ribulose5-phosphate ⇌ D-Xylulose5-phosphate  (cytosol)
   Genes: (1256210_._3_._peg_._110 or 1256210_._3_._peg_._1736) or 1256210_._3_._peg_._2948

16. D-Xylulose 5-phosphate D-glyceraldehyde-3-phosphate-lyase (adding phosphate; acetyl-phosphate-forming), EC 4.1.2.22, 4.1.2.9
   Phosphate + D-Xylulose5-phosphate → H2O + Glyceraldehyde3-phosphate + Acetylphosphate  (cytosol)
   Genes: 1256210_._3_._peg_._1624 or 1256210_._3_._peg_._1729

17. beta-D-Glucose-6-phosphate:NADP+ 1-oxoreductase, EC 1.1.1.49
   NADP + beta-D-Glucose 6-phosphate ⇌ NADPH + H+ + 6-phospho-D-glucono-1-5-lactone  (cytosol)
   Genes: 1256210_._3_._peg_._758

18. 6-Phospho-D-glucono-1,5-lactone lactonohydrolase, EC 3.1.1.31
   H2O + 6-phospho-D-glucono-1-5-lactone → H+ + 6-Phospho-D-gluconate  (cytosol)
   Genes: 1256210_._3_._peg_._1196

Subsystem: Pentose phosphate pathway